One subsystem of Path2Models BMID000000141699, a genome-scale metabolic model of Nocardia farcinica (strain IFM 10152): 26 reactions and 25 genes.
The model assigns no subsystems; reactions are grouped by the KEGG pathway of their KEGG reaction, so a group may be only a fragment of its pathway. Arrows are two-way because the pipeline did not curate directions.

1. UDP-glucose 4-epimerase, EC 5.1.3.2
   UDP-D-glucose(2-) ⇌ UDP-alpha-D-galactose  (intracellular)
   Genes: galE [nfa37800] or NFA_RS25665 [nfa51750]

2. UDP-glucose:alpha-D-galactose-1-phosphate uridylyltransferase, EC 2.7.7.12
   alpha-D-galactose 1-phosphate(2-) + UDP-D-glucose(2-) ⇌ alpha-D-glucose 1-phosphate(2-) + UDP-alpha-D-galactose  (intracellular)
   Genes: galT [nfa11640]

3. alpha-D-Glucose 1-phosphate 1,6-phosphomutase, EC 5.4.2.10, 5.4.2.2, 5.4.2.5, 5.4.2.6, 5.4.2.8
   alpha-D-glucose 6-phosphate(2-) ⇌ alpha-D-glucose 1-phosphate(2-)  (intracellular)
   Genes: pgm [nfa44530]

4. UTP:alpha-D-glucose-1-phosphate uridylyltransferase, EC 2.7.7.9
   H(+) + diphosphate(3-) + UDP-D-glucose(2-) ⇌ H(+) + UTP (3-) + alpha-D-glucose 1-phosphate(2-)  (intracellular)
   Genes: NFA_RS08955 [nfa17780] or NFA_RS24565 [nfa49530]

5. ATP:alpha-D-glucose-1-phosphate adenylyltransferase, EC 2.7.7.27
   H(+) + ATP + alpha-D-glucose 1-phosphate(2-) ⇌ diphosphate(3-) + ADP-D-glucose  (intracellular)
   Genes: glgC [nfa47260]

6. GTP:alpha-D-mannose-1-phosphate guanylyltransferase, EC 2.7.7.13
   H(+) + GTP + alpha-D-mannose 1-phosphate(2-) ⇌ diphosphate(3-) + GDP-alpha-D-mannose  (intracellular)
   Genes: manB [nfa46360]

7. GDP:D-mannose-1-phosphate guanylyltransferase, EC 2.7.7.22
   H(+) + GDP-alpha-D-mannose + phosphate ⇌ H(+) + GDP(2-) + alpha-D-mannose 1-phosphate(2-)  (intracellular)
   Genes: manB [nfa46360]

8. D-mannose 6-phosphate 1,6-phosphomutase, EC 5.4.2.8
   alpha-D-mannose 1-phosphate(2-) ⇌ D-mannopyranose 6-phosphate(2-)  (intracellular)
   Genes: NFA_RS22935 [nfa46250] or NFA_RS04870 [nfa9600]

9. D-mannose-6-phosphate aldose-ketose-isomerase, EC 5.3.1.8
   beta-D-fructofuranose 6-phosphate(2-) ⇌ D-mannopyranose 6-phosphate(2-)  (intracellular)
   Genes: manA [nfa46270]

10. UTP:N-acetyl-alpha-D-glucosamine-1-phosphate uridylyltransferase, EC 2.7.7.23
   H(+) + diphosphate(3-) + UDP-N-acetyl-alpha-D-glucosamine(2-) ⇌ H(+) + UTP (3-) + N-acetyl-alpha-D-glucosamine 1-phosphate(2-)  (intracellular)
   Genes: glmU [nfa48780]

11. Acetyl-CoA:D-glucosamine-1-phosphate N-acetyltransferase, EC 2.3.1.157
   H(+) + CoA + N-acetyl-alpha-D-glucosamine 1-phosphate(2-) ⇌ acetyl-CoA(4-) + alpha-D-glucosamine 1-phosphate(1-)  (intracellular)
   Genes: glmU [nfa48780]

12. D-Glucosamine 1-phosphate 1,6-phosphomutase, EC 5.4.2.10, 5.4.2.2
   alpha-D-glucosamine 1-phosphate(1-) ⇌ 2-ammonio-2-deoxy-D-glucopyranose 6-phosphate(1-)  (intracellular)
   Genes: glmM [nfa8680]

13. L-glutamine:D-fructose-6-phosphate isomerase (deaminating), EC 2.6.1.16
   L-glutamine zwitterion + beta-D-fructofuranose 6-phosphate(2-) ⇌ 2-ammonio-2-deoxy-D-glucopyranose 6-phosphate(1-) + L-glutamate  (intracellular)
   Genes: glmS [nfa8760] or NFA_RS22105 [nfa44580]

14. D-glucosamine-6-phosphate aminohydrolase (ketol isomerizing), EC 3.5.99.6
   H2O + 2-ammonio-2-deoxy-D-glucopyranose 6-phosphate(1-) ⇌ NH4(+) + beta-D-fructofuranose 6-phosphate(2-)  (intracellular)
   Genes: NFA_RS22105 [nfa44580] or glmS [nfa8760]

15. alpha-D-Glucose 6-phosphate ketol-isomerase, EC 5.3.1.9
   beta-D-fructofuranose 6-phosphate(2-) ⇌ alpha-D-glucose 6-phosphate(2-)  (intracellular)
   Genes: pgi [nfa49980]

16. ATP:alpha-D-glucose 6-phosphotransferase, EC 2.7.1.1, 2.7.1.2
   H(+) + alpha-D-glucose 6-phosphate(2-) + ADP ⇌ ATP + alpha-D-glucose  (intracellular)
   Genes: NFA_RS08630 [nfa17130] or NFA_RS25740 [nfa51900] or ppgK [nfa37580]

17. Polyphosphate:D-glucose 6-phosphotransferase, EC 2.7.1.63
   an oligophosphate + alpha-D-glucose ⇌ an oligophosphate + alpha-D-glucose 6-phosphate(2-)  (intracellular)
   Genes: ppgK [nfa37580] or NFA_RS08630 [nfa17130] or NFA_RS25740 [nfa51900]

18. UTP:alpha-D-galactose-1-phosphate uridylyltransferase, EC 2.7.7.10
   H(+) + diphosphate(3-) + UDP-alpha-D-galactose ⇌ H(+) + UTP (3-) + alpha-D-galactose 1-phosphate(2-)  (intracellular)
   Genes: galT [nfa11640]

19. ATP:D-galactose 1-phosphotransferase, EC 2.7.1.6
   H(+) + alpha-D-galactose 1-phosphate(2-) + ADP ⇌ ATP + D-galactopyranose  (intracellular)
   Genes: galK [nfa45050]

20. Phosphoenolpyruvate:UDP-N-acetyl-D-glucosamine 1-carboxyvinyl-transferase, EC 2.5.1.7
   UDP-N-acetyl-alpha-D-glucosamine(2-) + phosphoenolpyruvate ⇌ UDP-N-acetyl-3-O-(1-carboxylatovinyl)-alpha-D-glucosamine + phosphate  (intracellular)
   Genes: murA [nfa10690]

21. UDP-N-acetylmuramate:NADP+ oxidoreductase, EC 1.1.1.158
   H(+) + NADH(2-) + UDP-N-acetyl-3-O-(1-carboxylatovinyl)-alpha-D-glucosamine ⇌ UDP-N-acetyl-alpha-D-muramate + NAD(+)  (intracellular)
   Genes: NFA_RS25775 [nfa51970]

22. UDP-glucose:NAD+ 6-oxidoreductase, EC 1.1.1.22
   H2O + UDP-D-glucose(2-) + 2 NAD(+) ⇌ 3 H(+) + 2 NADH(2-) + UDP-alpha-D-glucuronate(3-)  (intracellular)
   Genes: NFA_RS26920 [nfa54240]

23. CDP-4-dehydro-3,6-dideoxy-D-glucose:NAD+ 3-oxydoreductase, EC 1.17.1.1
   H(+) + NADH(2-) + CDP-4-dehydro-6-deoxy-D-glucose(2-) ⇌ CDP-4-dehydro-3,6-dideoxy-D-glucose(2-) + H2O + NAD(+)  (intracellular)
   Genes: NFA_RS16720 [nfa33500]

24. CDP-4-dehydro-3,6-dideoxy-D-glucose:NADP+ 3-oxydoreductase, EC 1.17.1.1
   H(+) + CDP-4-dehydro-6-deoxy-D-glucose(2-) + NADPH ⇌ CDP-4-dehydro-3,6-dideoxy-D-glucose(2-) + H2O + NADP(+)  (intracellular)
   Genes: NFA_RS16720 [nfa33500]

25. UDP-N-acetylmuramate:NADP+ oxidoreductase, EC 1.1.1.158
   H(+) + UDP-N-acetyl-3-O-(1-carboxylatovinyl)-alpha-D-glucosamine + NADPH ⇌ NADP(+) + UDP-N-acetyl-alpha-D-muramate  (intracellular)
   Genes: NFA_RS25775 [nfa51970]

26. chitobiose N-acetylglucosaminohydrolase, EC 3.2.1.52
   N,N'-diacetylchitobiose + H2O ⇌ 2 N-acetyl-D-glucosamine  (intracellular)
   Genes: NFA_RS27140 [nfa54650]

Genes: pgi, pgm, NFA_RS08630, NFA_RS25740, ppgK, NFA_RS08955, NFA_RS24565, NFA_RS26920, manA, NFA_RS22935, NFA_RS04870, manB, galE, NFA_RS25665, galT, galK, glmS, NFA_RS22105, glgC, glmU, glmM, murA, NFA_RS25775, NFA_RS27140, NFA_RS16720

Subsystem: Amino sugar and nucleotide sugar metabolism